Fatty acid degradation in Saccharomyces cerevisiae S288C
Subsystem of The Consensus Genome-Scale Metabolic Model of Yeast (nsdeshmukh306-ai/cncm-i745-digital-twin), a genome-scale metabolic model of Saccharomyces cerevisiae S288C. It holds 82 reactions and 6 genes.

reaction | equation | compartment | EC | gene rule | PMID
acetyl-CoA C-acetyltransferase | 2 acetyl-CoA <-> acetoacetyl-CoA + CoA | cytoplasm | 2.3.1.9 | ERG10 [YPL028W] | -
acetyl-CoA C-acetyltransferase | 2 acetyl-CoA <-> acetoacetyl-CoA + CoA | mitochondrion | 2.3.1.9 | ERG10 [YPL028W] | -
acyl-CoA oxidase (hexacosanoyl-CoA) | hexacosanoyl-CoA + oxygen -> hydrogen peroxide + trans-hexacos-2-enoyl-CoA | peroxisome | 1.3.3.6 | POX1 [YGL205W] | -
2-enoyl-CoA hydratase (3-hydroxyhexacosanoyl-CoA) | H2O + trans-hexacos-2-enoyl-CoA -> (S)-3-hydroxyhexacosanoyl-CoA | peroxisome | 1.1.1.n12, 4.2.1.119 | FOX2 [YKR009C] | 12697341
3-hydroxyacyl-CoA dehydrogenase (3-oxohexacosanoyl-CoA) | (S)-3-hydroxyhexacosanoyl-CoA + NAD -> 3-oxohexacosanoyl-CoA + H+ + NADH | peroxisome | 1.1.1.n12, 4.2.1.119 | FOX2 [YKR009C] | 12697341
acetyl-CoA C-acyltransferase (tetracosanoyl-CoA) | 3-oxohexacosanoyl-CoA + CoA -> acetyl-CoA + tetracosanoyl-CoA | peroxisome | 2.3.1.16 | POT1 [YIL160C] | -
acyl-CoA oxidase (tetracosanoyl-CoA) | oxygen + tetracosanoyl-CoA -> hydrogen peroxide + trans-tetracos-2-enoyl-CoA | peroxisome | 1.3.3.6 | POX1 [YGL205W] | 12697341
2-enoyl-CoA hydratase (3-hydroxytetracosanoyl-CoA) | H2O + trans-tetracos-2-enoyl-CoA -> (R)-3-hydroxytetracosanoyl-CoA | peroxisome | 1.1.1.n12, 4.2.1.119 | FOX2 [YKR009C] | 12697341
3-hydroxyacyl-CoA dehydrogenase (3-oxotetracosanoyl-CoA) | NAD + (R)-3-hydroxytetracosanoyl-CoA -> H+ + NADH + 3-oxotetracosanoyl-CoA | peroxisome | 1.1.1.n12, 4.2.1.119 | FOX2 [YKR009C] | 12697341
acetyl-CoA C-acyltransferase (docosanoyl-CoA) | CoA + 3-oxotetracosanoyl-CoA -> acetyl-CoA + docosanoyl-CoA | peroxisome | 2.3.1.16 | POT1 [YIL160C] | 12697341
acyl-CoA oxidase (docosanoyl-CoA) | oxygen + docosanoyl-CoA -> hydrogen peroxide + trans-docos-2-enoyl-CoA | peroxisome | 1.3.3.6 | POX1 [YGL205W] | 12697341
2-enoyl-CoA hydratase (3-hydroxydocosanoyl-CoA) | H2O + trans-docos-2-enoyl-CoA -> (R)-3-hydroxydocosanoyl-CoA | peroxisome | 1.1.1.n12, 4.2.1.119 | FOX2 [YKR009C] | 12697341
3-hydroxyacyl-CoA dehydrogenase (3-oxodocosanoyl-CoA) | NAD + (R)-3-hydroxydocosanoyl-CoA -> H+ + NADH + 3-oxodocosanoyl-CoA | peroxisome | 1.1.1.n12, 4.2.1.119 | FOX2 [YKR009C] | 12697341
acetyl-CoA C-acyltransferase (icosanoyl-CoA) | CoA + 3-oxodocosanoyl-CoA -> acetyl-CoA + icosanoyl-CoA | peroxisome | 2.3.1.16 | POT1 [YIL160C] | 12697341
acyl-CoA oxidase (icosanoyl-CoA) | oxygen + icosanoyl-CoA -> hydrogen peroxide + trans-icos-2-enoyl-CoA | peroxisome | 1.3.3.6 | POX1 [YGL205W] | 12697341
2-enoyl-CoA hydratase (3-hydroxyicosanoyl-CoA) | H2O + trans-icos-2-enoyl-CoA -> (R)-3-hydroxyicosanoyl-CoA | peroxisome | 1.1.1.n12, 4.2.1.119 | FOX2 [YKR009C] | 12697341
3-hydroxyacyl-CoA dehydrogenase (3-oxoicosanoyl-CoA) | NAD + (R)-3-hydroxyicosanoyl-CoA -> H+ + NADH + 3-oxoicosanoyl-CoA | peroxisome | 1.1.1.n12, 4.2.1.119 | FOX2 [YKR009C] | 12697341
acetyl-CoA C-acyltransferase (stearoyl-CoA) | CoA + 3-oxoicosanoyl-CoA -> acetyl-CoA + stearoyl-CoA | peroxisome | 2.3.1.16 | POT1 [YIL160C] | 12697341
acyl-CoA oxidase (octadecanoyl-CoA) | oxygen + stearoyl-CoA -> hydrogen peroxide + trans-octadec-2-enoyl-CoA | peroxisome | 1.3.3.6 | POX1 [YGL205W] | -
2-enoyl-CoA hydratase (3-hydroxyoctadecanoyl-CoA) | H2O + trans-octadec-2-enoyl-CoA -> 3-hydroxyoctadecanoyl-CoA | peroxisome | 1.1.1.n12, 4.2.1.119 | FOX2 [YKR009C] | 12697341
3-hydroxyacyl-CoA dehydrogenase (3-oxooctadecanoyl-CoA) | 3-hydroxyoctadecanoyl-CoA + NAD -> 3-oxooctadecanoyl-CoA + H+ + NADH | peroxisome | 1.1.1.n12, 4.2.1.119 | FOX2 [YKR009C] | 12697341
acetyl-CoA C-acyltransferase (palmitoyl-CoA) | 3-oxooctadecanoyl-CoA + CoA -> acetyl-CoA + palmitoyl-CoA | peroxisome | 2.3.1.16 | POT1 [YIL160C] | -
acyl-CoA oxidase (hexadecanoyl-CoA) | oxygen + palmitoyl-CoA -> hexadec-2-enoyl-CoA + hydrogen peroxide | peroxisome | 1.3.3.6 | POX1 [YGL205W] | -
2-enoyl-CoA hydratase (3-hydroxyhexadecanoyl-CoA) | H2O + hexadec-2-enoyl-CoA -> (S)-3-hydroxypalmitoyl-CoA | peroxisome | 1.1.1.n12, 4.2.1.119 | FOX2 [YKR009C] | 12697341
3-hydroxyacyl-CoA dehydrogenase (3-oxohexadecanoyl-CoA) | (S)-3-hydroxypalmitoyl-CoA + NAD -> 3-oxopalmitoyl-CoA + H+ + NADH | peroxisome | 1.1.1.n12, 4.2.1.119 | FOX2 [YKR009C] | 12697341
acetyl-CoA C-acyltransferase (myristoyl-CoA) | 3-oxopalmitoyl-CoA + CoA -> acetyl-CoA + myristoyl-CoA | peroxisome | 2.3.1.16 | POT1 [YIL160C] | -
acyl-CoA oxidase (tetradecanoyl-CoA) | myristoyl-CoA + oxygen -> hydrogen peroxide + trans-tetradec-2-enoyl-CoA | peroxisome | 1.3.3.6 | POX1 [YGL205W] | -
2-enoyl-CoA hydratase (3-hydroxytetradecanoyl-CoA) | H2O + trans-tetradec-2-enoyl-CoA -> (S)-3-hydroxytetradecanoyl-CoA | peroxisome | 1.1.1.n12, 4.2.1.119 | FOX2 [YKR009C] | 12697341
3-hydroxyacyl-CoA dehydrogenase (3-oxotetradecanoyl-CoA) | (S)-3-hydroxytetradecanoyl-CoA + NAD -> 3-oxotetradecanoyl-CoA + H+ + NADH | peroxisome | 1.1.1.n12, 4.2.1.119 | FOX2 [YKR009C] | -
acetyl-CoA C-acyltransferase (lauroyl-CoA) | 3-oxotetradecanoyl-CoA + CoA -> acetyl-CoA + lauroyl-CoA | peroxisome | 2.3.1.16 | POT1 [YIL160C] | -
acyl-CoA oxidase (dodecanoyl-CoA) | lauroyl-CoA + oxygen -> hydrogen peroxide + trans-dodec-2-enoyl-CoA | peroxisome | 1.3.3.6 | POX1 [YGL205W] | -
2-enoyl-CoA hydratase (3-hydroxydodecanoyl-CoA) | H2O + trans-dodec-2-enoyl-CoA -> (R)-3-hydroxylauroyl-CoA | peroxisome | 1.1.1.n12, 4.2.1.119 | FOX2 [YKR009C] | 12697341
3-hydroxyacyl-CoA dehydrogenase (3-oxododecanoyl-CoA) | (R)-3-hydroxylauroyl-CoA + NAD -> 3-oxolauroyl-CoA + H+ + NADH | peroxisome | 1.1.1.n12, 4.2.1.119 | FOX2 [YKR009C] | 12697341
acetyl-CoA C-acyltransferase (decanoyl-CoA) | 3-oxolauroyl-CoA + CoA -> acetyl-CoA + decanoyl-CoA | peroxisome | 2.3.1.16 | POT1 [YIL160C] | -
acyl-CoA oxidase (decanoyl-CoA) | decanoyl-CoA + oxygen -> hydrogen peroxide + trans-dec-2-enoyl-CoA | peroxisome | 1.3.3.6 | POX1 [YGL205W] | -
2-enoyl-CoA hydratase (3-hydroxydecanoyl-CoA) | H2O + trans-dec-2-enoyl-CoA -> (R)-3-hydroxydecanoyl-CoA | peroxisome | 1.1.1.n12, 4.2.1.119 | FOX2 [YKR009C] | 12697341
3-hydroxyacyl-CoA dehydrogenase (3-oxodecanoyl-CoA) | (R)-3-hydroxydecanoyl-CoA + NAD -> 3-oxodecanoyl-CoA + H+ + NADH | peroxisome | 1.1.1.n12, 4.2.1.119 | FOX2 [YKR009C] | 12697341
acetyl-CoA C-acyltransferase (octanoyl-CoA) | 3-oxodecanoyl-CoA + CoA -> acetyl-CoA + octanoyl-CoA | peroxisome | 2.3.1.16 | POT1 [YIL160C] | -
acyl-CoA oxidase (octanoyl-CoA) | octanoyl-CoA + oxygen -> hydrogen peroxide + trans-oct-2-enoyl-CoA | peroxisome | 1.3.3.6 | POX1 [YGL205W] | 12697341
2-enoyl-CoA hydratase (3-hydroxyoctanoyl-CoA) | 4 H+ + H2O + trans-oct-2-enoyl-CoA -> (R)-3-hydroxyoctanoyl-CoA | peroxisome | 1.1.1.n12, 4.2.1.119 | FOX2 [YKR009C] | 12697341
3-hydroxyacyl-CoA dehydrogenase (3-oxooctanoyl-CoA) | NAD + (R)-3-hydroxyoctanoyl-CoA -> H+ + NADH + 3-oxooctanoyl-CoA | peroxisome | 1.1.1.n12, 4.2.1.119 | FOX2 [YKR009C] | 12697341
acetyl-CoA C-acyltransferase (hexanoyl-CoA) | CoA + 3-oxooctanoyl-CoA -> acetyl-CoA + hexanoyl-CoA | peroxisome | 2.3.1.16 | POT1 [YIL160C] | 12697341
acyl-CoA oxidase (hexanoyl-CoA) | oxygen + hexanoyl-CoA -> hydrogen peroxide + trans-hex-2-enoyl-CoA | peroxisome | 1.3.3.6 | POX1 [YGL205W] | 12697341
2-enoyl-CoA hydratase (3-hydroxyhexanoyl-CoA) | H2O + trans-hex-2-enoyl-CoA -> (R)-3-hydroxyhexanoyl-CoA | peroxisome | 1.1.1.n12, 4.2.1.119 | FOX2 [YKR009C] | 12697341
3-hydroxyacyl-CoA dehydrogenase (3-oxohexanoyl-CoA) | NAD + (R)-3-hydroxyhexanoyl-CoA -> H+ + NADH + 3-oxohexanoyl-CoA | peroxisome | 1.1.1.n12, 4.2.1.119 | FOX2 [YKR009C] | 12697341
acetyl-CoA C-acyltransferase (butanoyl-CoA) | CoA + 3-oxohexanoyl-CoA -> acetyl-CoA + 4 H+ + butanoyl-CoA | peroxisome | 2.3.1.16 | POT1 [YIL160C] | 12697341
acyl-CoA oxidase (butanoyl-CoA) | oxygen + butanoyl-CoA -> hydrogen peroxide + trans-but-2-enoyl-CoA | peroxisome | 1.3.3.6 | POX1 [YGL205W] | 12697341
2-enoyl-CoA hydratase (3-hydroxybutanoyl-CoA) | H2O + trans-but-2-enoyl-CoA -> (R)-3-hydroxybutanoyl-CoA | peroxisome | 1.1.1.n12, 4.2.1.119 | FOX2 [YKR009C] | 12697341
3-hydroxyacyl-CoA dehydrogenase (3-oxobutanoyl-CoA) | NAD + (R)-3-hydroxybutanoyl-CoA -> H+ + NADH + acetoacetyl-CoA | peroxisome | 1.1.1.n12, 4.2.1.119 | FOX2 [YKR009C] | 12697341
acetyl-CoA C-acyltransferase (acetyl-CoA) | CoA + acetoacetyl-CoA -> 2 acetyl-CoA | peroxisome | 2.3.1.16 | POT1 [YIL160C] | 12697341
acyl-CoA oxidase (palmitoleoyl-CoA) | 4 H+ + oxygen + palmitoleoyl-CoA(4-) -> hydrogen peroxide + trans-2,cis-9-hexadecadienoyl-CoA | peroxisome | 1.3.3.6 | POX1 [YGL205W] | 12697341
2-enoyl-CoA hydratase (3-hydroxy-cis-hexadec-9-enoyl-CoA) | H2O + trans-2,cis-9-hexadecadienoyl-CoA -> (R)-3-hydroxy-cis-hexadec-9-enoyl-CoA | peroxisome | 1.1.1.n12, 4.2.1.119 | FOX2 [YKR009C] | 12697341
3-hydroxyacyl-CoA dehydrogenase (3-oxo-cis-hexadec-9-enoyl-CoA) | NAD + (R)-3-hydroxy-cis-hexadec-9-enoyl-CoA -> H+ + NADH + 3-oxo-cis-hexadec-9-enoyl-CoA | peroxisome | 1.1.1.n12, 4.2.1.119 | FOX2 [YKR009C] | 12697341
acetyl-CoA C-acyltransferase (cis-tetradec-7-enoyl-CoA) | CoA + 3-oxo-cis-hexadec-9-enoyl-CoA -> acetyl-CoA + cis-tetradec-7-enoyl-CoA | peroxisome | 2.3.1.16 | POT1 [YIL160C] | 12697341
acyl-CoA oxidase (cis-tetradec-7-enoyl-CoA) | oxygen + cis-tetradec-7-enoyl-CoA -> hydrogen peroxide + trans-2,cis-7-tetradecadienoyl-CoA | peroxisome | 1.3.3.6 | POX1 [YGL205W] | 12697341
2-enoyl-CoA hydratase (3-hydroxy-cis-tetradec-7-enoyl-CoA) | H2O + trans-2,cis-7-tetradecadienoyl-CoA -> (R)-3-hydroxy-cis-tetradec-7-enoyl-CoA | peroxisome | 1.1.1.n12, 4.2.1.119 | FOX2 [YKR009C] | 12697341
3-hydroxyacyl-CoA dehydrogenase (3-oxo-cis-tetradec-7-enoyl-CoA) | NAD + (R)-3-hydroxy-cis-tetradec-7-enoyl-CoA -> H+ + NADH + 3-oxo-cis-tetradec-7-enoyl-CoA | peroxisome | 1.1.1.n12, 4.2.1.119 | FOX2 [YKR009C] | 12697341
acetyl-CoA C-acyltransferase (cis-dodec-5-enoyl-CoA) | CoA + 3-oxo-cis-tetradec-7-enoyl-CoA -> acetyl-CoA + cis-dodec-5-enoyl-CoA | peroxisome | 2.3.1.16 | POT1 [YIL160C] | 12697341
acyl-CoA oxidase (cis-dodec-5-enoyl-CoA) | oxygen + cis-dodec-5-enoyl-CoA -> hydrogen peroxide + trans-2,cis-5-dodecadienoyl-CoA | peroxisome | 1.3.3.6 | POX1 [YGL205W] | 12697341
2-enoyl-CoA hydratase (3-hydroxy-cis-dodec-5-enoyl-CoA) | H2O + trans-2,cis-5-dodecadienoyl-CoA -> (R)-3-hydroxy-cis-dodec-5-enoyl-CoA | peroxisome | 1.1.1.n12, 4.2.1.119 | FOX2 [YKR009C] | 12697341
3-hydroxyacyl-CoA dehydrogenase (3-oxo-cis-dodec-5-enoyl-CoA) | NAD + (R)-3-hydroxy-cis-dodec-5-enoyl-CoA -> H+ + NADH + 3-oxo-cis-dodec-5-enoyl-CoA | peroxisome | 1.1.1.n12, 4.2.1.119 | FOX2 [YKR009C] | 12697341
acetyl-CoA C-acyltransferase (cis-dec-3-enoyl-CoA) | CoA + 3-oxo-cis-dodec-5-enoyl-CoA -> acetyl-CoA + cis-dec-3-enoyl-CoA | peroxisome | 2.3.1.16 | POT1 [YIL160C] | 12697341
delta3,delta2-enoyl-CoA isomerase (cis-dec-3-enoyl-CoA) | cis-dec-3-enoyl-CoA -> 4 H+ + trans-dec-2-enoyl-CoA | peroxisome | 5.3.3.8 | ECI1 [YLR284C] | 12697341
delta3,delta2-enoyl-CoA isomerase (trans-2,cis-5-dodecadienoyl-CoA) | trans-2,cis-5-dodecadienoyl-CoA -> trans-3,cis-5-dodecadienoyl-CoA | peroxisome | 5.3.3.8 | ECI1 [YLR284C] | 12697341
delta(3,5)-delta(2,4)-dienoyl-CoA isomerase (trans-3,cis-5-dodecadienoyl-CoA) | trans-3,cis-5-dodecadienoyl-CoA -> trans-2,trans-4-dodecadienoyl-CoA | peroxisome | 5.3.3.- | DCI1 [YOR180C] | 12697341
acyl-CoA oxidase (oleoyl-CoA) | oleoyl-CoA + oxygen -> hydrogen peroxide + trans-2,cis-9-octadecadienoyl-CoA | peroxisome | 1.3.3.6 | POX1 [YGL205W] | 12697341
2-enoyl-CoA hydratase (3-hydroxy-cis-octadec-9-enoyl-CoA) | 4 H+ + H2O + trans-2,cis-9-octadecadienoyl-CoA -> (R)-3-hydroxy-cis-octadec-9-enoyl-CoA | peroxisome | 1.1.1.n12, 4.2.1.119 | FOX2 [YKR009C] | 12697341
3-hydroxyacyl-CoA dehydrogenase (3-oxo-cis-octadec-9-enoyl-CoA) | NAD + (R)-3-hydroxy-cis-octadec-9-enoyl-CoA -> H+ + NADH + 3-oxo-cis-octadec-9-enoyl-CoA | peroxisome | 1.1.1.n12, 4.2.1.119 | FOX2 [YKR009C] | 12697341
acetyl-CoA C-acyltransferase (cis-hexadec-7-enoyl-CoA) | CoA + 3-oxo-cis-octadec-9-enoyl-CoA -> acetyl-CoA + cis-hexadec-7-enoyl-CoA | peroxisome | 2.3.1.16 | POT1 [YIL160C] | 12697341
acyl-CoA oxidase (cis-hexadec-7-enoyl-CoA) | oxygen + cis-hexadec-7-enoyl-CoA -> hydrogen peroxide + trans-2,cis-7-hexadecadienoyl-CoA | peroxisome | 1.3.3.6 | POX1 [YGL205W] | 12697341
2-enoyl-CoA hydratase (3-hydroxy-cis-hexadec-7-enoyl-CoA) | H2O + trans-2,cis-7-hexadecadienoyl-CoA -> (R)-3-hydroxy-cis-hexadec-7-enoyl-CoA | peroxisome | 1.1.1.n12, 4.2.1.119 | FOX2 [YKR009C] | 12697341
3-hydroxyacyl-CoA dehydrogenase (3-oxo-cis-hexadec-7-enoyl-CoA) | NAD + (R)-3-hydroxy-cis-hexadec-7-enoyl-CoA -> H+ + NADH + 3-oxo-cis-hexadec-7-enoyl-CoA | peroxisome | 1.1.1.n12, 4.2.1.119 | FOX2 [YKR009C] | 12697341
acetyl-CoA C-acyltransferase (cis-tetradec-5-enoyl-CoA) | CoA + 3-oxo-cis-hexadec-7-enoyl-CoA -> acetyl-CoA + cis-tetradec-5-enoyl-CoA | peroxisome | 2.3.1.16 | POT1 [YIL160C] | 12697341
acyl-CoA oxidase (cis-tetradec-5-enoyl-CoA) | oxygen + cis-tetradec-5-enoyl-CoA -> hydrogen peroxide + trans-2,cis-5-tetradecadienoyl-CoA | peroxisome | 1.3.3.6 | POX1 [YGL205W] | 12697341
2-enoyl-CoA hydratase (3-hydroxy-cis-tetradec-5-enoyl-CoA) | H2O + trans-2,cis-5-tetradecadienoyl-CoA -> (R)-3-hydroxy-cis-tetradec-5-enoyl-CoA | peroxisome | 1.1.1.n12, 4.2.1.119 | FOX2 [YKR009C] | 12697341
3-hydroxyacyl-CoA dehydrogenase (3-oxo-cis-tetradec-5-enoyl-CoA) | NAD + (R)-3-hydroxy-cis-tetradec-5-enoyl-CoA -> H+ + NADH + 3-oxo-cis-tetradec-5-enoyl-CoA | peroxisome | 1.1.1.n12, 4.2.1.119 | FOX2 [YKR009C] | 12697341
acetyl-CoA C-acyltransferase (cis-dodec-3-enoyl-CoA) | CoA + 3-oxo-cis-tetradec-5-enoyl-CoA -> acetyl-CoA + cis-dodec-3-enoyl-CoA | peroxisome | 2.3.1.16 | POT1 [YIL160C] | 12697341
delta3,delta2-enoyl-CoA isomerase (cis-dodec-3-enoyl-CoA) | cis-dodec-3-enoyl-CoA -> 4 H+ + trans-dodec-2-enoyl-CoA | peroxisome | 5.3.3.8 | ECI1 [YLR284C] | 12697341
delta3,delta2-enoyl-CoA isomerase (trans-2,cis-5-tetradecadienoyl-CoA) | trans-2,cis-5-tetradecadienoyl-CoA -> trans-3,cis-5-tetradecadienoyl-CoA | peroxisome | 5.3.3.8 | ECI1 [YLR284C] | 12697341
delta(3,5)-delta(2,4)-dienoyl-CoA isomerase (trans-3,cis-5-tetradecadienoyl-CoA) | trans-3,cis-5-tetradecadienoyl-CoA -> trans-2,trans-4-tetradecadienoyl-CoA | peroxisome | 5.3.3.- | DCI1 [YOR180C] | 12697341
delta3,delta2-enoyl-CoA isomerase (trans-dodec-3-enoyl-CoA) | trans-dodec-3-enoyl-CoA -> 4 H+ + trans-dodec-2-enoyl-CoA | peroxisome | 5.3.3.8 | ECI1 [YLR284C] | 12697341
delta3,delta2-enoyl-CoA isomerase (trans-tetradec-3-enoyl-CoA) | trans-tetradec-3-enoyl-CoA -> 4 H+ + trans-tetradec-2-enoyl-CoA | peroxisome | 5.3.3.8 | ECI1 [YLR284C] | 12697341

Genes: FOX2, POT1, ERG10, POX1, ECI1, DCI1